AGORA2 Clostridium butyricum 5521: Phenylalanine metabolism
Organism: Clostridium butyricum 5521
16 reactions and 27 genes.

reaction | equation | compartment | EC | gene rule | PMID
AROH: L-Arogenate hydro-lyase | L-Arogenate + H+ -> CO2 + H2O + L-phenylalanine | cytosol | 4.2.1.51 | CBY_RS15245 | -
PHETA1: Phenylalanine Transaminase | 2-Oxoglutarate + L-phenylalanine <-> L-glutamate + keto-phenylpyruvate | cytosol | 2.6.1.1, 2.6.1.42, 2.6.1.5, 2.6.1.57, 2.6.1.58, 2.6.1.9 | CBY_RS14120 or ((CBY_RS16535 or CBY_RS03210 or CBY_RS17380) and unknown gene) | -
DHPHEOGAT: 3,4-Dihydroxy-L-phenylalanine:2-oxoglutarate aminotransferase | 2 L-dopa + 2 2-Oxoglutarate <-> 2 3-(4-hydroxyphenyl)pyruvate + 2 L-glutamate + O2 | cytosol | - | WP_003409535.1 | -
LAGAT: L-arogenate aminotransferase | L-Arogenate + 2-Oxoglutarate <-> L-glutamate + Prephenate | cytosol | - | CBY_RS04445 or FF104_RS06060 | -
LARGNAT: L-arogenate:2-oxoglutarate aminotransferase | L-Arogenate + Oxaloacetate <-> L-aspartate + Prephenate | cytosol | 2.6.1.57 | CBY_RS14120 | -
PPNDH: prephenate dehydratase | H+ + Prephenate -> CO2 + H2O + keto-phenylpyruvate | cytosol | 4.2.1.51 | CBY_RS13205 or CBY_RS15245 | -
CCOAAT: (E)-cinnamoyl-CoA:(R)-phenyllactate CoA-transferase | (E)-Cinnamoyl-CoA + Phenyllactate <-> trans-Cinnamate + (R)-Phenyllactyl-CoA | cytosol | - | WP_042265769.1 | -
DDPA: 3-deoxy-D-arabino-heptulosonate 7-phosphate synthetase | D-Erythrose 4-phosphate + H2O + Phosphoenolpyruvate -> 2-Dehydro-3-deoxy-D-arabino-heptonate 7-phosphate + phosphate | cytosol | 4.1.2.15 | unknown gene and (CBY_RS13185 or CBY_RS13265) and CBY_RS00510 | -
DHQS: 3-dehydroquinate synthase | 2-Dehydro-3-deoxy-D-arabino-heptonate 7-phosphate -> 3-Dehydroquinate + phosphate | cytosol | 4.2.3.4 | CBY_RS13190 or WP_003406148.1 or aroB | -
DHQTi: 3-dehydroquinate dehydratase, irreversible | 3-Dehydroquinate -> 3-Dehydroshikimate + H2O | cytosol | 4.2.1.10 | CBY_RS13260 | -
SHK3Dr: shikimate dehydrogenase | 3-Dehydroshikimate + H+ + NADPH <-> NADP+ + Shikimate | cytosol | 1.1.1.25 | CBY_RS13210 or CBY_RS13240 or (WP_003410351.1 or FF104_RS02835) | -
SHKK: shikimate kinase | ATP + Shikimate -> ADP + H+ + Shikimate 5-phosphate | cytosol | 2.7.1.71 | CBY_RS13215 or WP_003410307.1 | -
PSCVT: 3-phosphoshikimate 1-carboxyvinyltransferase | Phosphoenolpyruvate + Shikimate 5-phosphate <-> 5-O-(1-Carboxyvinyl)-3-phosphoshikimate + phosphate | cytosol | 2.5.1.19 | CBY_RS13195 | -
CHORS: chorismate synthase | 5-O-(1-Carboxyvinyl)-3-phosphoshikimate -> chorismate + phosphate | cytosol | 4.2.3.5 | CBY_RS13200 or WP_003410345.1 | -
HKNDDH: 2-hydroxy-6-ketonona-2,4-dienedioic acid hydrolase | H2O + 2-Hydroxy-6-oxonona-2,4-diene-1,9-dioate -> H+ + 2-Oxopent-4-enoate + Succinate | cytosol | 3.7.1.- | CBY_RS02200 | -
HKNTDH: 2-hydroxy-6-ketononotrienedioate hydrolase | H2O + 2-hydroxy-6-ketononatrienedioate -> Fumarate + H+ + 2-Oxopent-4-enoate | cytosol | 3.7.1.14 | CBY_RS02200 | -